A KEGG organism pathway
Organism: Salmonella enterica subsp. enterica serovar Bovismorbificans (Prokaryotes > Bacteria > Enterobacteria > Salmonella)
The steps and any description are KEGG's general ones. This genome's genes are matched to them by orthology.

## Reaction sequence 1
Step 1: L-Aspartate => Iminoaspartate. L-Aspartate + Oxygen <=> Iminoaspartate + Hydrogen peroxide (R00481, EC 1.4.3.16). Catalysed by L-aspartate oxidase: BN855_27380.
Step 2: Iminoaspartate => Quinolinate. Quinolinate + 2 H2O + Orthophosphate <=> Iminoaspartate + Glycerone phosphate (R04292, EC 2.5.1.72). Catalysed by quinolinate synthase: nadA (BN855_7280).
Step 3: Quinolinate => Nicotinate D-ribonucleotide. Nicotinate D-ribonucleotide + Diphosphate + CO2 <=> Quinolinate + 5-Phospho-alpha-D-ribose 1-diphosphate (R03348, EC 2.4.2.19). Catalysed by nicotinate-nucleotide pyrophosphorylase (carboxylating): nadC (BN855_1540).
Step 4: Nicotinate D-ribonucleotide <=> Deamino-NAD+. ATP + Nicotinate D-ribonucleotide <=> Diphosphate + Deamino-NAD+ (R03005, EC 2.7.7.1, 2.7.7.18). Catalysed by nicotinate-nucleotide adenylyltransferase: nadD (BN855_6390); HTH-type transcriptional regulator, transcriptional repressor of NAD biosynthesis genes: BN855_46530.
Step 5: Deamino-NAD+ => NAD+. ATP + Deamino-NAD+ + Ammonia <=> AMP + Diphosphate + NAD+ (R00189, EC 6.3.1.5). Catalysed by NAD+ synthase: nadE (BN855_13460).

## Further reactions
Succinate semialdehyde => Succinate. Succinate semialdehyde + NAD+ + H2O <=> Succinate + NADH + H+ (R00713, EC 1.2.1.16, 1.2.1.24). Catalysed by succinate-semialdehyde dehydrogenase / glutarate-semialdehyde dehydrogenase: BN855_28270, BN855_45930; succinate-semialdehyde dehydrogenase: BN855_15660.
Succinate semialdehyde => Succinate. Succinate semialdehyde + NADP+ + H2O <=> Succinate + NADPH + H+ (R00714, EC 1.2.1.16, 1.2.1.79). Catalysed by succinate-semialdehyde dehydrogenase / glutarate-semialdehyde dehydrogenase: BN855_28270, BN855_45930; succinate-semialdehyde dehydrogenase: BN855_15660.
Nicotinate D-ribonucleotide <=> Nicotinate. Nicotinate D-ribonucleotide + Diphosphate + ADP + Orthophosphate <=> Nicotinate + 5-Phospho-alpha-D-ribose 1-diphosphate + ATP + H2O + H+ (R01724, EC 6.3.4.21). Catalysed by nicotinate phosphoribosyltransferase: BN855_9500.
Nicotinate D-ribonucleotide => Nicotinate D-ribonucleoside. Nicotinate D-ribonucleotide + H2O <=> Nicotinate D-ribonucleoside + Orthophosphate (R03346, EC 3.1.3.5). Catalysed by 5'-nucleotidase: BN855_6670; 5'/3'-nucleotidase: surE (BN855_29710); 5'-nucleotidase / UDP-sugar diphosphatase: BN855_4940.
Nicotinate D-ribonucleoside <=> Nicotinate. Nicotinate D-ribonucleoside + Orthophosphate <=> Nicotinate + alpha-D-Ribose 1-phosphate + H+ (R02295, EC 2.4.2.1). Catalysed by purine-nucleoside phosphorylase: xapA (BN855_25060); purine-nucleoside phosphorylase: deoD (BN855_46410).
Deamino-NAD+ => Nicotinate D-ribonucleotide. Deamino-NAD+ + H2O <=> AMP + Nicotinate D-ribonucleotide (R03004, EC 3.6.1.22, 3.6.1.9). Catalysed by NAD+ diphosphatase: BN855_42320; nucleoside triphosphate diphosphatase: BN855_30080.
Nicotinamide => Nicotinate. Nicotinamide + H2O <=> Nicotinate + Ammonia (R01268, EC 3.5.1.19). Catalysed by nicotinamidase/pyrazinamidase: BN855_13270.
NAD+ => Nicotinamide D-ribonucleotide. NAD+ + H2O <=> AMP + Nicotinamide D-ribonucleotide (R00103, EC 3.6.1.22, 3.6.1.9). Catalysed by NAD+ diphosphatase: BN855_42320; nucleoside triphosphate diphosphatase: BN855_30080.
Nicotinamide D-ribonucleotide <=> NAD+. ATP + Nicotinamide D-ribonucleotide <=> Diphosphate + NAD+ (R00137, EC 2.7.7.1, 2.7.7.18). Catalysed by nicotinate-nucleotide adenylyltransferase: nadD; HTH-type transcriptional regulator, transcriptional repressor of NAD biosynthesis genes: BN855_46530.
NAD+ => NADP+. ATP + NAD+ <=> ADP + NADP+ (R00104, EC 2.7.1.23). Catalysed by NAD+ kinase: BN855_27760.
NAD+ <=> NADP+. NADPH + NAD+ <=> NADP+ + NADH (R00112, EC 1.6.1.1). Catalysed by NAD(P) transhydrogenase: sthA (BN855_42030).
NAD+ => Nicotinamide. NAD+ + Histone N6-acetyl-L-lysine + H2O <=> Nicotinamide + Histone-L-lysine + O-Acetyl-ADP-ribose + H+ (R10633, EC 2.3.1.286). Catalysed by NAD-dependent protein deacetylase/lipoamidase: BN855_11830.
NAD+ => Nicotinamide. NAD+ + Protein N6-acetyl-L-lysine + H2O <=> Nicotinamide + Protein lysine + O-Acetyl-ADP-ribose + H+ (R10634, EC 2.3.1.286). Catalysed by NAD-dependent protein deacetylase/lipoamidase: BN855_11830.
NAD+ <=> NADP+. NADPH + NAD+ + H+ <=> NADP+ + NADH + H+ (R13176, EC 7.1.1.1). Catalysed by proton-translocating NAD(P)+ transhydrogenase subunit alpha: pntA (BN855_15170); proton-translocating NAD(P)+ transhydrogenase subunit beta: BN855_15180.
Nicotinamide D-ribonucleotide => Nicotinate D-ribonucleotide. Nicotinamide D-ribonucleotide + H2O <=> Nicotinate D-ribonucleotide + Ammonia (R02322, EC 3.5.1.42). Catalysed by nicotinamide-nucleotide amidase: BN855_28660.
Nicotinamide D-ribonucleotide => Nicotinamide-beta-riboside. Nicotinamide D-ribonucleotide + H2O <=> Nicotinamide-beta-riboside + Orthophosphate (R02323, EC 3.1.3.5). Catalysed by 5'-nucleotidase: BN855_6670; 5'/3'-nucleotidase: surE; 5'-nucleotidase / UDP-sugar diphosphatase: BN855_4940.
Nicotinamide-beta-riboside <=> Nicotinamide. Nicotinamide-beta-riboside + Orthophosphate <=> Nicotinamide + alpha-D-Ribose 1-phosphate (R02294, EC 2.4.2.1). Catalysed by purine-nucleoside phosphorylase: xapA; purine-nucleoside phosphorylase: deoD.
Nicotinamide-beta-riboside => Nicotinamide D-ribonucleotide. ATP + Nicotinamide-beta-riboside <=> ADP + Nicotinamide D-ribonucleotide (R02324, EC 2.7.1.22). Catalysed by HTH-type transcriptional regulator, transcriptional repressor of NAD biosynthesis genes: BN855_46530.

This pathway is Nicotinate and nicotinamide metabolism - Salmonella enterica subsp. enterica serovar Bovismorbificans.
KEGG pathway senb00760
Class: Metabolism > Metabolism of cofactors and vitamins

## Modules complete in this genome
NAD biosynthesis, aspartate => quinolinate => NAD (M00115)
